ABC transporters - Gemella sp. ND 6198
KEGG pathway geq02010
Organism: Gemella sp. ND 6198 (Prokaryotes > Bacteria > Bacilli > Gemella)
Projected from a reference pathway through KEGG orthologs, so not all of it need apply to this organism.
Only part of this genome's gene assignments is listed here.
Class: Environmental Information Processing > Membrane transport

[Interactions and regulation (reference wiring, genes placed by orthology)]
- Orthophosphoric monoester is linked to phnC (relation type not given).
- D-Methionine is linked to the complex of CG018_04370 [metN] + CG018_04360 [metQ] (relation type not given).
- Manganese/Zinc cation is linked to the complex of CG018_00675 [psaB] + CG018_00685 [psaA] (relation type not given).
- Biotin is linked to CG018_03995 [ecfT] (relation type not given).

[Genes]
- phnC (CG018_06025): phosphonate transport system ATP-binding protein [K02041; EC 7.3.2.2]
- CG018_04370: ABC transporter ATP-binding protein [K02071]
- CG018_04360: hypothetical protein [K02073]
- CG018_00675: manganese/zinc transport system ATP-binding protein [K10830; EC 7.2.2.5]
- CG018_04930: ABC transporter ATP-binding protein [K14698; EC 7.-.-.-]
- CG018_05085: ABC transporter ATP-binding protein [K14698; EC 7.-.-.-]
- cydC (CG018_06475): ATP-binding cassette, subfamily C, bacterial CydC [K16012]
- cydD (CG018_06470): ATP-binding cassette, subfamily C, bacterial CydD [K16013]
- CG018_03995: energy-coupling factor transporter transmembrane protein EcfT [K16785]
- CG018_00685: manganese/zinc transport system substrate-binding protein [K19971]
